A KEGG organism pathway
Organism: Alloactinosynnema sp. L-07 (Prokaryotes > Bacteria > Actinomycetota > Alloactinosynnema)
The steps and any description are KEGG's general ones. This genome's genes are matched to them by orthology.

## Reaction sequence 1 (genes listed for only part of it)
Step 1: Palmitoyl-CoA => trans-Hexadec-2-enoyl-CoA. Palmitoyl-CoA + FAD <=> trans-Hexadec-2-enoyl-CoA + FADH2 (R01279, EC 1.3.3.6, 1.3.8.7, 1.3.8.8). Catalysed by acyl-CoA oxidase: CRK58445; acyl-CoA dehydrogenase: CRK55040, CRK55952, CRK56652, CRK57988, CRK58326, CRK59615, CRK59761; long-chain-acyl-CoA dehydrogenase: CRK56537, CRK58355.
Step 2: trans-Hexadec-2-enoyl-CoA <=> (S)-3-Hydroxyhexadecanoyl-CoA. (S)-3-Hydroxyhexadecanoyl-CoA <=> trans-Hexadec-2-enoyl-CoA + H2O (R04738, EC 4.2.1.17). Catalysed by enoyl-CoA hydratase: CRK58942, CRK60106; 3-hydroxyacyl-CoA dehydrogenase / enoyl-CoA hydratase / 3-hydroxybutyryl-CoA epimerase: CRK55962.
Step 3: (S)-3-Hydroxyhexadecanoyl-CoA <=> 3-Oxopalmitoyl-CoA. (S)-3-Hydroxyhexadecanoyl-CoA + NAD+ <=> 3-Oxopalmitoyl-CoA + NADH + H+ (R04737, EC 1.1.1.35). Catalysed by 3-hydroxyacyl-CoA dehydrogenase / enoyl-CoA hydratase / 3-hydroxybutyryl-CoA epimerase: CRK55962.
Step 4: 3-Oxopalmitoyl-CoA <=> Tetradecanoyl-CoA + Acetyl-CoA. Tetradecanoyl-CoA + Acetyl-CoA <=> CoA + 3-Oxopalmitoyl-CoA (R03991, EC 2.3.1.16). Catalysed by acetyl-CoA acyltransferase: CRK55865, CRK56511.
Step 5: Tetradecanoyl-CoA => trans-Tetradec-2-enoyl-CoA. Tetradecanoyl-CoA + FAD <=> trans-Tetradec-2-enoyl-CoA + FADH2 (R03990, EC 1.3.3.6, 1.3.8.7, 1.3.8.8). Catalysed by acyl-CoA oxidase: CRK58445; acyl-CoA dehydrogenase: CRK55040, CRK55952, CRK56652, CRK57988, CRK58326, CRK59615, CRK59761; long-chain-acyl-CoA dehydrogenase: CRK56537, CRK58355.
Step 6: trans-Tetradec-2-enoyl-CoA <=> (S)-3-Hydroxytetradecanoyl-CoA. (S)-3-Hydroxytetradecanoyl-CoA <=> trans-Tetradec-2-enoyl-CoA + H2O (R04740, EC 4.2.1.17). Catalysed by enoyl-CoA hydratase: CRK58942, CRK60106; 3-hydroxyacyl-CoA dehydrogenase / enoyl-CoA hydratase / 3-hydroxybutyryl-CoA epimerase: CRK55962.
Step 7: (S)-3-Hydroxytetradecanoyl-CoA <=> 3-Oxotetradecanoyl-CoA. (S)-3-Hydroxytetradecanoyl-CoA + NAD+ <=> 3-Oxotetradecanoyl-CoA + NADH (R04739, EC 1.1.1.35). Catalysed by 3-hydroxyacyl-CoA dehydrogenase / enoyl-CoA hydratase / 3-hydroxybutyryl-CoA epimerase: CRK55962.
Step 8: 3-Oxotetradecanoyl-CoA <=> Lauroyl-CoA + Acetyl-CoA. Lauroyl-CoA + Acetyl-CoA <=> CoA + 3-Oxotetradecanoyl-CoA (R03858, EC 2.3.1.16). Catalysed by acetyl-CoA acyltransferase: CRK55865, CRK56511.
Step 9: Lauroyl-CoA => 2-trans-Dodecenoyl-CoA. Lauroyl-CoA + FAD <=> 2-trans-Dodecenoyl-CoA + FADH2 (R03857, EC 1.3.3.6, 1.3.8.7, 1.3.8.8). Catalysed by acyl-CoA oxidase: CRK58445; acyl-CoA dehydrogenase: CRK55040, CRK55952, CRK56652, CRK57988, CRK58326, CRK59615, CRK59761; long-chain-acyl-CoA dehydrogenase: CRK56537, CRK58355.
Step 10: 2-trans-Dodecenoyl-CoA <=> (S)-3-Hydroxydodecanoyl-CoA. (S)-3-Hydroxydodecanoyl-CoA <=> 2-trans-Dodecenoyl-CoA + H2O (R04170, EC 4.2.1.17). Catalysed by enoyl-CoA hydratase: CRK58942, CRK60106; 3-hydroxyacyl-CoA dehydrogenase / enoyl-CoA hydratase / 3-hydroxybutyryl-CoA epimerase: CRK55962.
Step 11: (S)-3-Hydroxydodecanoyl-CoA <=> 3-Oxododecanoyl-CoA. (S)-3-Hydroxydodecanoyl-CoA + NAD+ <=> 3-Oxododecanoyl-CoA + NADH + H+ (R04741, EC 1.1.1.35). Catalysed by 3-hydroxyacyl-CoA dehydrogenase / enoyl-CoA hydratase / 3-hydroxybutyryl-CoA epimerase: CRK55962.
Step 12: 3-Oxododecanoyl-CoA <=> Decanoyl-CoA + Acetyl-CoA. Decanoyl-CoA + Acetyl-CoA <=> CoA + 3-Oxododecanoyl-CoA (R04742, EC 2.3.1.16). Catalysed by acetyl-CoA acyltransferase: CRK55865, CRK56511.
Step 13: Decanoyl-CoA => trans-Dec-2-enoyl-CoA. Decanoyl-CoA + FAD <=> trans-Dec-2-enoyl-CoA + FADH2 (R04754, EC 1.3.3.6, 1.3.8.7, 1.3.8.8). Catalysed by acyl-CoA oxidase: CRK58445; acyl-CoA dehydrogenase: CRK55040, CRK55952, CRK56652, CRK57988, CRK58326, CRK59615, CRK59761; long-chain-acyl-CoA dehydrogenase: CRK56537, CRK58355.
Step 14: trans-Dec-2-enoyl-CoA <=> (S)-Hydroxydecanoyl-CoA. (S)-Hydroxydecanoyl-CoA <=> trans-Dec-2-enoyl-CoA + H2O (R04744, EC 4.2.1.17). Catalysed by enoyl-CoA hydratase: CRK58942, CRK60106; 3-hydroxyacyl-CoA dehydrogenase / enoyl-CoA hydratase / 3-hydroxybutyryl-CoA epimerase: CRK55962.
Step 15: (S)-Hydroxydecanoyl-CoA <=> 3-Oxodecanoyl-CoA. Reaction R04743. No gene is listed for this step.
Step 16: 3-Oxodecanoyl-CoA <=> Octanoyl-CoA + Acetyl-CoA. Octanoyl-CoA + Acetyl-CoA <=> CoA + 3-Oxodecanoyl-CoA (R03778, EC 2.3.1.16). Catalysed by acetyl-CoA acyltransferase: CRK55865, CRK56511.
Step 17: Octanoyl-CoA => trans-Oct-2-enoyl-CoA. Octanoyl-CoA + FAD <=> trans-Oct-2-enoyl-CoA + FADH2 (R03777, EC 1.3.3.6, 1.3.8.7, 1.3.8.8). Catalysed by acyl-CoA oxidase: CRK58445; acyl-CoA dehydrogenase: CRK55040, CRK55952, CRK56652, CRK57988, CRK58326, CRK59615, CRK59761; long-chain-acyl-CoA dehydrogenase: CRK56537, CRK58355.
Step 18: trans-Oct-2-enoyl-CoA <=> (S)-3-Hydroxyoctanoyl-CoA. (S)-3-Hydroxyoctanoyl-CoA <=> trans-Oct-2-enoyl-CoA + H2O (R04746, EC 4.2.1.17). Catalysed by enoyl-CoA hydratase: CRK58942, CRK60106; 3-hydroxyacyl-CoA dehydrogenase / enoyl-CoA hydratase / 3-hydroxybutyryl-CoA epimerase: CRK55962.
Step 19: (S)-3-Hydroxyoctanoyl-CoA <=> 3-Oxooctanoyl-CoA. (S)-3-Hydroxyoctanoyl-CoA + NAD+ <=> 3-Oxooctanoyl-CoA + NADH + H+ (R04745, EC 1.1.1.35). Catalysed by 3-hydroxyacyl-CoA dehydrogenase / enoyl-CoA hydratase / 3-hydroxybutyryl-CoA epimerase: CRK55962.
Step 20: 3-Oxooctanoyl-CoA <=> Hexanoyl-CoA + Acetyl-CoA. Hexanoyl-CoA + Acetyl-CoA <=> CoA + 3-Oxooctanoyl-CoA (R04747, EC 2.3.1.16). Catalysed by acetyl-CoA acyltransferase: CRK55865, CRK56511.
Step 21: Hexanoyl-CoA => trans-Hex-2-enoyl-CoA. Hexanoyl-CoA + FAD <=> trans-Hex-2-enoyl-CoA + FADH2 (R04751, EC 1.3.3.6, 1.3.8.7, 1.3.8.8). Catalysed by acyl-CoA oxidase: CRK58445; acyl-CoA dehydrogenase: CRK55040, CRK55952, CRK56652, CRK57988, CRK58326, CRK59615, CRK59761; long-chain-acyl-CoA dehydrogenase: CRK56537, CRK58355.
Step 22: trans-Hex-2-enoyl-CoA <=> (S)-Hydroxyhexanoyl-CoA. (S)-Hydroxyhexanoyl-CoA <=> trans-Hex-2-enoyl-CoA + H2O (R04749, EC 4.2.1.17). Catalysed by enoyl-CoA hydratase: CRK58942, CRK60106; 3-hydroxyacyl-CoA dehydrogenase / enoyl-CoA hydratase / 3-hydroxybutyryl-CoA epimerase: CRK55962.
Step 23: (S)-Hydroxyhexanoyl-CoA <=> 3-Oxohexanoyl-CoA. (S)-Hydroxyhexanoyl-CoA + NAD+ <=> 3-Oxohexanoyl-CoA + NADH + H+ (R04748, EC 1.1.1.35). Catalysed by 3-hydroxyacyl-CoA dehydrogenase / enoyl-CoA hydratase / 3-hydroxybutyryl-CoA epimerase: CRK55962.
Step 24: 3-Oxohexanoyl-CoA <=> Butanoyl-CoA + Acetyl-CoA. Acetyl-CoA + Butanoyl-CoA <=> CoA + 3-Oxohexanoyl-CoA (R01177, EC 2.3.1.16, 2.3.1.9). Catalysed by acetyl-CoA C-acetyltransferase: CRK55800, CRK55961, CRK57763, CRK57771, CRK57799, CRK58469, CRK58972, CRK59578, CRK59580, CRK59587, CRK60600, CRK61563; acetyl-CoA acyltransferase: CRK55865, CRK56511.
Step 25: Butanoyl-CoA <=> Crotonoyl-CoA. Butanoyl-CoA + FAD <=> FADH2 + Crotonoyl-CoA (R01175, EC 1.3.3.6, 1.3.8.7). Catalysed by acyl-CoA oxidase: CRK58445; acyl-CoA dehydrogenase: CRK55040, CRK55952, CRK56652, CRK57988, CRK58326, CRK59615, CRK59761.
Step 26: Crotonoyl-CoA <=> (S)-3-Hydroxybutanoyl-CoA. (S)-3-Hydroxybutanoyl-CoA <=> Crotonoyl-CoA + H2O (R03026, EC 4.2.1.17). Catalysed by enoyl-CoA hydratase: CRK58942, CRK60106; 3-hydroxyacyl-CoA dehydrogenase / enoyl-CoA hydratase / 3-hydroxybutyryl-CoA epimerase: CRK55962.
Step 27: (S)-3-Hydroxybutanoyl-CoA <=> Acetoacetyl-CoA. (S)-3-Hydroxybutanoyl-CoA + NAD+ <=> Acetoacetyl-CoA + NADH + H+ (R01975, EC 1.1.1.35). Catalysed by 3-hydroxyacyl-CoA dehydrogenase / enoyl-CoA hydratase / 3-hydroxybutyryl-CoA epimerase: CRK55962.
Step 28: Acetoacetyl-CoA <=> Acetyl-CoA. 2 Acetyl-CoA <=> CoA + Acetoacetyl-CoA (R00238, EC 2.3.1.16, 2.3.1.9). Catalysed by acetyl-CoA C-acetyltransferase: CRK55800, CRK55961, CRK57763, CRK57771, CRK57799, CRK58469, CRK58972, CRK59578, CRK59580, CRK59587, CRK60600, CRK61563; acetyl-CoA acyltransferase: CRK55865, CRK56511.

## Reaction sequence 2 (genes listed for only part of it)
Step 1: Acetyl-CoA => Malonyl-CoA. ATP + Acetyl-CoA + HCO3- <=> ADP + Orthophosphate + Malonyl-CoA (R00742, EC 6.4.1.2). Catalysed by acetyl-CoA carboxylase, biotin carboxylase subunit: CRK55102; acetyl-CoA carboxylase biotin carboxyl carrier protein: CRK59684; acetyl-CoA/propionyl-CoA/long-chain acyl-CoA carboxylase, biotin carboxylase, biotin carboxyl carrier protein: CRK59801; acetyl-CoA/propionyl-CoA carboxylase carboxyl transferase subunit: CRK55634.
Step 2: Malonyl-CoA => Malonyl-[acyl-carrier protein]. Malonyl-CoA + Acyl-carrier protein <=> CoA + Malonyl-[acyl-carrier protein] (R01626, EC 2.3.1.39). Catalysed by [acyl-carrier-protein] S-malonyltransferase: CRK55638.
Step 3: From the substrate of step 1: Acetyl-CoA => Acetyl-[acyl-carrier protein]. Reaction R01624. No gene is listed for this step.
Step 4: Acetyl-[acyl-carrier protein] + Malonyl-[acyl-carrier protein] => Acetoacetyl-[acp]. Acetyl-[acyl-carrier protein] + Malonyl-[acyl-carrier protein] <=> Acetoacetyl-[acp] + CO2 + Acyl-carrier protein (R04355, EC 2.3.1.179). Catalysed by 3-oxoacyl-[acyl-carrier-protein] synthase II: CRK55635, CRK62134.
  Alternative to steps 3-4: Acetyl-CoA + Malonyl-[acyl-carrier protein] => Acetoacetyl-[acp]. Acetyl-CoA + Malonyl-[acyl-carrier protein] <=> Acetoacetyl-[acp] + CoA + CO2 (R10707, EC 2.3.1.180). Catalysed by 3-oxoacyl-[acyl-carrier-protein] synthase III: CRK55637, CRK57414, CRK58244, CRK62127.

## Further reactions
  Acetoacetyl-[acp] => (3R)-3-Hydroxybutanoyl-[acyl-carrier protein]. (3R)-3-Hydroxybutanoyl-[acyl-carrier protein] + NADP+ <=> Acetoacetyl-[acp] + NADPH + H+ (R04533, EC 1.1.1.100). Catalysed by 3-oxoacyl-[acyl-carrier protein] reductase: CRK55088, CRK55096, CRK57340, CRK57773, CRK59818, CRK60599, CRK60886, CRK62128.
  Butyryl-[acp] + Malonyl-[acyl-carrier protein] => 3-Oxohexanoyl-[acp]. Butyryl-[acp] + Malonyl-[acyl-carrier protein] <=> 3-Oxohexanoyl-[acp] + CO2 + Acyl-carrier protein (R04952, EC 2.3.1.179). Catalysed by 3-oxoacyl-[acyl-carrier-protein] synthase II: CRK55635, CRK62134.
  3-Oxohexanoyl-[acp] => (3R)-3-Hydroxyhexanoyl-[acyl-carrier protein]. (3R)-3-Hydroxyhexanoyl-[acyl-carrier protein] + NADP+ <=> 3-Oxohexanoyl-[acp] + NADPH + H+ (R04953, EC 1.1.1.100). Catalysed by 3-oxoacyl-[acyl-carrier protein] reductase: CRK55088, CRK55096, CRK57340, CRK57773, CRK59818, CRK60599, CRK60886, CRK62128.
  Hexanoyl-[acp] + Malonyl-[acyl-carrier protein] => 3-Oxooctanoyl-[acp]. Hexanoyl-[acp] + Malonyl-[acyl-carrier protein] <=> 3-Oxooctanoyl-[acp] + CO2 + Acyl-carrier protein (R04957, EC 2.3.1.179). Catalysed by 3-oxoacyl-[acyl-carrier-protein] synthase II: CRK55635, CRK62134.
  3-Oxooctanoyl-[acp] => (3R)-3-Hydroxyoctanoyl-[acyl-carrier protein]. (3R)-3-Hydroxyoctanoyl-[acyl-carrier protein] + NADP+ <=> 3-Oxooctanoyl-[acp] + NADPH + H+ (R04536, EC 1.1.1.100). Catalysed by 3-oxoacyl-[acyl-carrier protein] reductase: CRK55088, CRK55096, CRK57340, CRK57773, CRK59818, CRK60599, CRK60886, CRK62128.
  Octanoyl-[acp] + Malonyl-[acyl-carrier protein] => 3-Oxodecanoyl-[acp]. Octanoyl-[acp] + Malonyl-[acyl-carrier protein] <=> 3-Oxodecanoyl-[acp] + CO2 + Acyl-carrier protein (R04960, EC 2.3.1.179). Catalysed by 3-oxoacyl-[acyl-carrier-protein] synthase II: CRK55635, CRK62134.
  3-Oxodecanoyl-[acp] => (3R)-3-Hydroxydecanoyl-[acyl-carrier protein]. (3R)-3-Hydroxydecanoyl-[acyl-carrier protein] + NADP+ <=> 3-Oxodecanoyl-[acp] + NADPH (R04534, EC 1.1.1.100). Catalysed by 3-oxoacyl-[acyl-carrier protein] reductase: CRK55088, CRK55096, CRK57340, CRK57773, CRK59818, CRK60599, CRK60886, CRK62128.
  Decanoyl-[acp] + Malonyl-[acyl-carrier protein] => 3-Oxododecanoyl-[acp]. Decanoyl-[acp] + Malonyl-[acyl-carrier protein] <=> 3-Oxododecanoyl-[acp] + CO2 + Acyl-carrier protein (R04963, EC 2.3.1.179). Catalysed by 3-oxoacyl-[acyl-carrier-protein] synthase II: CRK55635, CRK62134.
  3-Oxododecanoyl-[acp] => (3R)-3-Hydroxydodecanoyl-[acyl-carrier protein]. (3R)-3-Hydroxydodecanoyl-[acyl-carrier protein] + NADP+ <=> 3-Oxododecanoyl-[acp] + NADPH + H+ (R04964, EC 1.1.1.100). Catalysed by 3-oxoacyl-[acyl-carrier protein] reductase: CRK55088, CRK55096, CRK57340, CRK57773, CRK59818, CRK60599, CRK60886, CRK62128.
  Dodecanoyl-[acyl-carrier protein] + Malonyl-[acyl-carrier protein] => 3-Oxotetradecanoyl-[acp]. Dodecanoyl-[acyl-carrier protein] + Malonyl-[acyl-carrier protein] <=> 3-Oxotetradecanoyl-[acp] + CO2 + Acyl-carrier protein (R04726, EC 2.3.1.179). Catalysed by 3-oxoacyl-[acyl-carrier-protein] synthase II: CRK55635, CRK62134.
  3-Oxotetradecanoyl-[acp] => (3R)-3-Hydroxytetradecanoyl-[acyl-carrier protein]. (3R)-3-Hydroxytetradecanoyl-[acyl-carrier protein] + NADP+ <=> 3-Oxotetradecanoyl-[acp] + NADPH + H+ (R04566, EC 1.1.1.100). Catalysed by 3-oxoacyl-[acyl-carrier protein] reductase: CRK55088, CRK55096, CRK57340, CRK57773, CRK59818, CRK60599, CRK60886, CRK62128.
  Tetradecanoyl-[acp] + Malonyl-[acyl-carrier protein] => 3-Oxohexadecanoyl-[acp]. Tetradecanoyl-[acp] + Malonyl-[acyl-carrier protein] <=> 3-Oxohexadecanoyl-[acp] + CO2 + Acyl-carrier protein (R04968, EC 2.3.1.179). Catalysed by 3-oxoacyl-[acyl-carrier-protein] synthase II: CRK55635, CRK62134.
  3-Oxohexadecanoyl-[acp] => (3R)-3-Hydroxypalmitoyl-[acyl-carrier protein]. (3R)-3-Hydroxypalmitoyl-[acyl-carrier protein] + NADP+ <=> 3-Oxohexadecanoyl-[acp] + NADPH + H+ (R04543, EC 1.1.1.100). Catalysed by 3-oxoacyl-[acyl-carrier protein] reductase: CRK55088, CRK55096, CRK57340, CRK57773, CRK59818, CRK60599, CRK60886, CRK62128.
  (6Z,9Z,12Z,15Z,18Z,21Z)-Tetracosahexaenoyl-CoA => (2E,6Z,9Z,12Z,15Z,18Z,21Z)-Tetracosaheptaenoyl-CoA. (6Z,9Z,12Z,15Z,18Z,21Z)-Tetracosahexaenoyl-CoA + Oxygen <=> (2E,6Z,9Z,12Z,15Z,18Z,21Z)-Tetracosaheptaenoyl-CoA + Hydrogen peroxide (R07934, EC 1.3.3.6). Catalysed by acyl-CoA oxidase: CRK58445.
  (6Z,9Z,12Z,15Z,18Z)-Tetracosapentaenoyl-CoA => (2E,6Z,9Z,12Z,15Z,18Z)-Tetracosahexaenoyl-CoA. (6Z,9Z,12Z,15Z,18Z)-Tetracosapentaenoyl-CoA + Oxygen <=> (2E,6Z,9Z,12Z,15Z,18Z)-Tetracosahexaenoyl-CoA + Hydrogen peroxide (R07950, EC 1.3.3.6). Catalysed by acyl-CoA oxidase: CRK58445.
  Hexadecanoic acid => Palmitoyl-CoA. ATP + Hexadecanoic acid + CoA <=> AMP + Palmitoyl-CoA + Diphosphate (R01280, EC 6.2.1.3). Catalysed by long-chain-fatty-acid---CoA ligase: CRK55705, CRK59408, CRK59574, CRK60206, CRK61377.
  Hexadecanoyl-[acp] => 3-Oxostearoyl-[acp]. Hexadecanoyl-[acp] + Malonyl-[acyl-carrier protein] <=> 3-Oxostearoyl-[acp] + Acyl-carrier protein + CO2 (R07762, EC 2.3.1.179). Catalysed by 3-oxoacyl-[acyl-carrier-protein] synthase II: CRK55635, CRK62134.
  3-Oxostearoyl-[acp] => (3R)-3-Hydroxyoctadecanoyl-[acyl-carrier protein]. 3-Oxostearoyl-[acp] + NADPH + H+ <=> (3R)-3-Hydroxyoctadecanoyl-[acyl-carrier protein] + NADP+ (R07763, EC 1.1.1.100). Catalysed by 3-oxoacyl-[acyl-carrier protein] reductase: CRK55088, CRK55096, CRK57340, CRK57773, CRK59818, CRK60599, CRK60886, CRK62128.
  Links Stearoyl-CoA and Oleoyl-CoA. Stearoyl-CoA + 2 Ferrocytochrome b5 + Oxygen + 2 H+ <=> Oleoyl-CoA + 2 Ferricytochrome b5 + 2 H2O (R02222, EC 1.14.19.1). Catalysed by stearoyl-CoA desaturase (Delta-9 desaturase): Fatty (CRK55049), Fatty (CRK55845), Fatty (CRK56606), Fatty (CRK61506).
  Links Stearoyl-CoA and Oleoyl-CoA. Stearoyl-CoA + NADPH + H+ + Oxygen <=> Oleoyl-CoA + NADP+ + 2 H2O (R12048, EC 1.14.19.-). Catalysed by NADPH-dependent stearoyl-CoA 9-desaturase: CRK55614; stearoyl-CoA 9-desaturase NADPH oxidoreductase: CRK55616.

The pathway described above: Fatty acid metabolism - Alloactinosynnema sp. L-07
KEGG pathway alo01212
Class: Pathway map

## Modules complete in this genome
  beta-Oxidation, acyl-CoA synthesis (M00086)
  Fatty acid biosynthesis, initiation (M00082)
  beta-Oxidation (M00087)
